iCN718 strain model 470.2423: Fatty acid biosynthesis
Organism: Acinetobacter baumannii strain 470.2423
4 reactions and 16 genes.

1. Acetyl-CoA carboxylase (ACCOAC), EC 6.4.1.2
   Acetyl-CoA + ATP C10H12N5O13P3 + Bicarbonate → ADP C10H12N5O10P2 + H+ + Malonyl CoA C24H33N7O19P3S + Phosphate  (cytosol)
   Genes: (ABAYE0614 or ABAYE1537 or ABAYE1538 or ABAYE3153) and (ABAYE1537 or ABAYE2291 or ABAYE2438)

2. Malonyl-CoA-ACP transacylase (MCOATA), EC 2.3.1.-, 2.3.1.0, 2.3.1.39
   Acyl carrier protein + Malonyl CoA C24H33N7O19P3S → CoA + Malonyl-[acyl-carrier protein]  (cytosol)
   Genes: ABAYE2227 or ABAYE2993

3. Acetyl-CoA ACP transacylase (ACOATA), EC 2.3.1.-, 2.3.1.179, 2.3.1.180
   Acyl carrier protein + Acetyl-CoA → Acetyl-ACP + CoA  (cytosol)
   Genes: ABAYE2562

4. PPACO
   Acyl carrier protein + Propanoyl-CoA → CoA + Propanoyl-ACP  (cytosol)
   Genes: ABAYE1514 or ABAYE1706 or ABAYE2246 or (ABAYE2992 and ABAYE3250 and ABAYE2951 and ABAYE2562 and ABAYE1586)

Genes: ABAYE0614, ABAYE1537, ABAYE1538, ABAYE3153, ABAYE2291, ABAYE2438, ABAYE2227, ABAYE2993, ABAYE2562, ABAYE1514, ABAYE1706, ABAYE2246, ABAYE2992, ABAYE3250, ABAYE2951, ABAYE1586